One subsystem of AGORA2 Aeromonas veronii AMC35, a genome-scale metabolic model of Aeromonas veronii AMC35, version 2.01: 3 reactions and 3 genes.

1. N-Methyl-2-oxoglutaramate methylamidohydrolase
   H2O + N-Methyl-2-oxoglutaramate ⇌ 2-Oxoglutarate + methylammonium  (cytosol)
   Genes: WP_005362764.1 or WP_005357452.1

2. NADH:trimethylamine-N-oxide oxidoreductase, irreversible
   FAD + H2O + trimethylamine → FADH2 + H+ + Trimethylamine N-oxide  (cytosol)
   Genes: HMPREF1170_RS06340

3. NADH:trimethylamine-N-oxide oxidorductase, irreversible
   2 H+ + NADH + Trimethylamine N-oxide → H2O + NAD+ + trimethylamine  (cytosol)
   Genes: HMPREF1170_RS06340

Subsystem: Primary amine metabolism